Pathway: Pyrimidine metabolism - Bacillus sp. Man122
KEGG pathway bacm00240
Organism: Bacillus sp. Man122 (Prokaryotes > Bacteria > Bacilli > Bacillus)
The steps and any description are KEGG's general ones. This genome's genes are matched to them by orthology.
Only part of this genome's gene assignments is listed here.
Class: Metabolism > Nucleotide metabolism

## Pyrimidine ribonucleotide biosynthesis, UMP => UDP/UTP,CDP/CTP (module M00052, complete in this genome)
1. UMP <=> UDP. ATP + UMP <=> ADP + UDP (R00158, EC 2.7.4.22). Catalysed by uridylate kinase: pyrH (MAK48_08905).
2. UDP <=> UTP. ATP + UDP <=> ADP + UTP (R00156, EC 2.7.4.6). Catalysed by nucleoside-diphosphate kinase: ndk (MAK48_11530).
3. UTP => CTP. ATP + UTP + Ammonia <=> ADP + Orthophosphate + CTP (R00571, EC 6.3.4.2). Catalysed by CTP synthase: pyrG (MAK48_19190). Alternatively: ATP + UTP + L-Glutamine + H2O <=> ADP + Orthophosphate + CTP + L-Glutamate (R00573, EC 6.3.4.2). Catalysed by CTP synthase: pyrG.
4. CTP <=> CDP. ATP + CDP <=> ADP + CTP (R00570, EC 2.7.4.6). Catalysed by nucleoside-diphosphate kinase: ndk.

## Pyrimidine deoxyribonucleotide biosynthesis, UDP => dTTP (module M00938, partly present)
1. UDP => dUDP. Reaction R02018.
2. dUDP <=> dUTP. ATP + dUDP <=> ADP + dUTP (R02331, EC 2.7.4.6). Catalysed by nucleoside-diphosphate kinase: ndk.
3. dUTP => dUMP. dUTP + H2O <=> dUMP + Diphosphate (R02100, EC 3.6.1.23). Catalysed by dUTP diphosphatase: dutA (MAK48_09745).
4. dUMP => dTMP. Reaction R02101 or R06613.
5. dTMP => dTDP. ATP + dTMP <=> ADP + dTDP (R02094, EC 2.7.4.9). Catalysed by dTMP kinase: tmk (MAK48_00200).
6. dTDP <=> dTTP. ATP + dTDP <=> ADP + dTTP (R02093, EC 2.7.4.6). Catalysed by nucleoside-diphosphate kinase: ndk.

## Further reactions
* (S)-Dihydroorotate <=> Orotate. (S)-Dihydroorotate + NAD+ <=> Orotate + H+ + NADH (R01869, EC 1.3.1.14). Catalysed by dihydroorotate dehydrogenase electron transfer subunit: pyrK (MAK48_08410).
* Orotate + 5-Phospho-alpha-D-ribose 1-diphosphate <=> Orotidine 5'-phosphate. Orotidine 5'-phosphate + Diphosphate <=> Orotate + 5-Phospho-alpha-D-ribose 1-diphosphate (R01870, EC 2.4.2.10). Catalysed by orotate phosphoribosyltransferase: pyrE (MAK48_08425).
* Orotidine 5'-phosphate => UMP. Orotidine 5'-phosphate <=> UMP + CO2 (R00965, EC 4.1.1.23). Catalysed by orotidine-5'-phosphate decarboxylase: pyrF (MAK48_08420).
* Uracil => UMP. UMP + Diphosphate <=> Uracil + 5-Phospho-alpha-D-ribose 1-diphosphate (R00966, EC 2.4.2.9). Catalysed by uracil phosphoribosyltransferase: upp (MAK48_19055); pyrimidine operon attenuation protein / uracil phosphoribosyltransferase: pyrR (MAK48_08380).
* Uridine => UMP. ATP + Uridine <=> ADP + UMP (R00964, EC 2.7.1.48). Catalysed by uridine kinase: udk (MAK48_13975).
* Uridine => UMP. UTP + Uridine <=> UDP + UMP (R00967). Catalysed by uridine kinase: udk.
* Uridine => UMP. GTP + Uridine <=> GDP + UMP (R00968, EC 2.7.1.48). Catalysed by uridine kinase: udk.
* Uridine => UMP. ITP + Uridine <=> IDP + UMP (R00970). Catalysed by uridine kinase: udk.
* Uridine => UMP. dGTP + Uridine <=> dGDP + UMP (R01880). Catalysed by uridine kinase: udk.
* Uridine => UMP. dTTP + Uridine <=> dTDP + UMP (R02097). Catalysed by uridine kinase: udk.
* Uridine => UMP. dCTP + Uridine <=> dCDP + UMP (R02327). Catalysed by uridine kinase: udk.
* Uridine => UMP. dUTP + Uridine <=> dUDP + UMP (R02332). Catalysed by uridine kinase: udk.
* dUMP => dUDP. ATP + dUMP <=> ADP + dUDP (R02098, EC 2.7.4.9). Catalysed by dTMP kinase: tmk.
* Cytidine => CMP. ATP + Cytidine <=> ADP + CMP (R00513, EC 2.7.1.48). Catalysed by uridine kinase: udk.
* Cytidine => CMP. UTP + Cytidine <=> UDP + CMP (R00516). Catalysed by uridine kinase: udk.
* CMP <=> CDP. ATP + CMP <=> ADP + CDP (R00512, EC 2.7.4.25). Catalysed by CMP/dCMP kinase: cmk (MAK48_11620).
* dCDP <=> dCTP. ATP + dCDP <=> ADP + dCTP (R02326, EC 2.7.4.6). Catalysed by nucleoside-diphosphate kinase: ndk.
* Deoxycytidine => dCMP. ATP + Deoxycytidine <=> ADP + dCMP (R01666, EC 2.7.1.74). Catalysed by deoxyadenosine/deoxycytidine kinase: dck (MAK48_00100).
* dCMP <=> dCDP. ATP + dCMP <=> ADP + dCDP (R01665, EC 2.7.4.25). Catalysed by CMP/dCMP kinase: cmk.
* 2'-Deoxy-5-hydroxymethylcytidine-5'-diphosphate => 2'-Deoxy-5-hydroxymethylcytidine-5'-triphosphate. 2'-Deoxy-5-hydroxymethylcytidine-5'-diphosphate + ATP <=> 2'-Deoxy-5-hydroxymethylcytidine-5'-triphosphate + ADP (R00139, EC 2.7.4.6). Catalysed by nucleoside-diphosphate kinase: ndk.
* Cytidine => CMP. GTP + Cytidine <=> GDP + CMP (R00517, EC 2.7.1.48). Catalysed by uridine kinase: udk.
* Cytidine => CMP. dATP + Cytidine <=> dADP + CMP (R01548). Catalysed by uridine kinase: udk.
* Cytidine => CMP. dGTP + Cytidine <=> dGDP + CMP (R02091). Catalysed by uridine kinase: udk.
* Cytidine => CMP. dCTP + Cytidine <=> dCDP + CMP (R02371). Catalysed by uridine kinase: udk.
* Cytidine => CMP. dUTP + Cytidine <=> dUDP + CMP (R02372). Catalysed by uridine kinase: udk.
* 2',3'-Cyclic UMP => 3'-UMP. 2',3'-Cyclic UMP + H2O <=> 3'-UMP (R03538, EC 3.1.4.16). Catalysed by 2',3'-cyclic-nucleotide 2'-phosphodiesterase: ymdB (MAK48_09125).
* 2',3'-Cyclic CMP => 3'-CMP. 2',3'-Cyclic CMP + H2O <=> 3'-CMP (R03929, EC 3.1.4.16). Catalysed by 2',3'-cyclic-nucleotide 2'-phosphodiesterase: ymdB.

## Modules complete in this genome
* Pyrimidine ribonucleotide biosynthesis, UMP => UDP/UTP,CDP/CTP (M00052)
